AGORA2 Escherichia coli EC4013: Histidine metabolism
Organism: Escherichia coli EC4013
17 reactions and 21 genes.

- ATP + 5-Phospho-alpha-D-ribose 1-diphosphate → Diphosphate + 1-(5-Phosphoribosyl)-ATP in the cytosol. ATP phosphoribosyltransferase (EC 2.4.2.17), encoded by 1005529.3.2863_1.peg.
- Water + 1-(5-Phosphoribosyl)-ATP → proton + Diphosphate + 1-(5-Phosphoribosyl)-AMP in the cytosol. phosphoribosyl-ATP pyrophosphatase (EC 3.6.1.31), encoded by 1005529.3.2870_5_4.peg.
- Water + 1-(5-Phosphoribosyl)-AMP → 1-(5-Phosphoribosyl)-5-[(5-phosphoribosylamino)methylideneamino]imidazole-4-carboxamide in the cytosol. phosphoribosyl-AMP cyclohydrolase (EC 3.5.4.19), encoded by 1005529.3.2870_5_4.peg.
- 1-(5-Phosphoribosyl)-5-[(5-phosphoribosylamino)methylideneamino]imidazole-4-carboxamide ⇌ 5-[(5-phospho-1-deoxyribulos-1-ylamino)methylideneamino]-1-(5-phosphoribosyl)imidazole-4-carboxamide in the cytosol. 1-(5-phosphoribosyl)-5-[(5-phosphoribosylamino)methylideneamino)imidazole-4-carboxamide isomerase (EC 5.3.1.16), encoded by 1005529.3.2868_6.peg.
- L-glutamine + 5-[(5-phospho-1-deoxyribulos-1-ylamino)methylideneamino]-1-(5-phosphoribosyl)imidazole-4-carboxamide → 5-Amino-1-(5-Phospho-D-ribosyl)imidazole-4-carboxamide + D-erythro-1-(Imidazol-4-yl)glycerol 3-phosphate + L-glutamate + proton in the cytosol. Imidazole-glycerol-3-phosphate synthase (EC 2.4.2.-), encoded by 1005529.3.2867_7.peg.
- D-erythro-1-(Imidazol-4-yl)glycerol 3-phosphate → Water + 3-(Imidazol-4-yl)-2-oxopropyl phosphate in the cytosol. imidazoleglycerol-phosphate dehydratase (EC 4.2.1.19), encoded by 1005529.3.2866_11_8.peg.
- 2-Oxoglutarate + L-Histidinol phosphate ⇌ L-glutamate + 3-(Imidazol-4-yl)-2-oxopropyl phosphate in the cytosol. Histidinol-phosphate aminotransferase (EC 2.6.1.9), encoded by 1005529.3.2865_9.peg.
- N-Formimidoyl-L-glutamate + Water + proton → Formamide + L-glutamate in the cytosol. formimidoylglutamase (EC 3.5.3.8), encoded by ECEC4013_RS01080.
- Water + L-Histidinol phosphate → L-Histidinol + hydrogenphosphate in the cytosol. histidinol-phosphatase (EC 3.1.3.15), encoded by 1005529.3.2866_11_8.peg.
- Water + L-Histidinol + 2 Nicotinamide adenine dinucleotide → 3 proton + L-histidine + 2 Nicotinamide adenine dinucleotide - reduced in the cytosol. histidinol dehydrogenase (EC 1.1.1.23), encoded by 1005529.3.2864_15.peg.
- L-histidine → Ammonium + Urocanate in the cytosol. Histidase (EC 4.3.1.3), encoded by ECEC4013_RS29500 or WP_001301840.1.
- proton + L-histidine → Carbon dioxide + Histamine in the cytosol. Histidine Decarboxylase (EC 4.1.1.22, 4.1.1.28), encoded by ECEC4013_RS01315 or WP_001005582.1.
- L-Histidinol + Nicotinamide adenine dinucleotide ⇌ proton + L-Histidinal + Nicotinamide adenine dinucleotide - reduced in the cytosol. L-histidinol:NAD+ oxidoreductase, encoded by (ECEC4013_RS11250 or WP_001302028.1) or (ECEC4013_RS11250 or WP_001302028.1).
- Water + L-Histidinal + Nicotinamide adenine dinucleotide → 2 proton + L-histidine + Nicotinamide adenine dinucleotide - reduced in the cytosol. L-histidinal:NAD+ oxidoreductase, encoded by (ECEC4013_RS11250 or WP_001302028.1) or (ECEC4013_RS11250 or WP_001302028.1).
- Water + imidazole-4-acetaldehyde + Nicotinamide adenine dinucleotide → 2 proton + imidazol-4-ylacetate + Nicotinamide adenine dinucleotide - reduced in the cytosol. Imidazole Acetaldeyde Dehydrogenase (EC 1.2.1.3), encoded by WP_001301920.1 or WP_000115947.1 or WP_001075666.1 or WP_000048659.1 or WP_000153502.1.
- Water + Indole-3-acetamide → indole-3-acetate + Ammonium in the cytosol. iad[c] amidohydrolase (EC 3.5.1.4), encoded by ECEC4013_RS22320.
- Water + N-Formyl-L-aspartate ⇌ L-aspartate + Formate in the cytosol. N-Formyl-L-aspartate amidohydrolase, encoded by ECEC4013_RS12880.